One subsystem of SRR9222136.asm1 (Gibbons-Lab/2021_microbiome_course_data), a genome-scale metabolic model of an organism or community that the file does not name: 5 reactions and 5 genes.
The model file names no subsystems; reactions are grouped by the subsystem or pathway that their identifiers have in BiGG, VMH, KEGG or MetaCyc, so a group may be only a fragment of its pathway.

1. Malic enzyme (NAD), EC 1.1.1.38, 1.1.1.39
   L-Malate + Nicotinamide adenine dinucleotide → CO2 + Nicotinamide adenine dinucleotide - reduced + Pyruvate  (cytosol)
   Genes: k141_32_35

2. Malic enzyme (NADP), EC 1.1.1.40
   L-Malate + Nicotinamide adenine dinucleotide phosphate → CO2 + Nicotinamide adenine dinucleotide phosphate - reduced + Pyruvate  (cytosol)
   Genes: k141_32_35

3. Inorganic diphosphatase, EC 3.6.1.1
   H2O + Diphosphate → H+ + 2 Phosphate  (cytosol)
   Genes: k141_34_2 or k141_44_202 or k141_44_222

4. Inorganic triphosphatase, EC 3.6.1.25
   H2O + Inorganic triphosphate → H+ + Phosphate + Diphosphate  (cytosol)
   Genes: k141_34_2

5. Phosphoenolpyruvate carboxykinase, EC 4.1.1.49
   ATP + Oxaloacetate → ADP + CO2 + Phosphoenolpyruvate  (cytosol)
   Genes: k141_31_65

Genes: k141_32_35, k141_34_2, k141_44_202, k141_44_222, k141_31_65

Subsystem: Anaplerotic Reactions